One subsystem of 1321783.0 (lanl/friendlyNets), a genome-scale metabolic model of Peptostreptococcaceae bacterium oral taxon 113: 15 reactions and 9 genes.
The model file names no subsystems; reactions are grouped by the subsystem or pathway that their identifiers have in BiGG, VMH, KEGG or MetaCyc, so a group may be only a fragment of its pathway.

- Nicotinamide ribonucleotide + H2O => N-Ribosylnicotinamide + Phosphate in the cytosol. Nicotinamide ribonucleotide phosphohydrolase (EC 3.1.3.5), encoded by ERJ81325.1.
- Phosphate + N-Ribosylnicotinamide <=> H+ + Nicotinamide + Ribose 1-phosphate in the cytosol. N-Ribosylnicotinamide:orthophosphate ribosyltransferase (EC 2.4.2.1), encoded by ERJ84556.1 or ERJ80335.1.
- Nicotinamide + H2O => Niacin + NH3 in the cytosol. Nicotinamide amidohydrolase (EC 3.5.1.19, 3.5.1.4), encoded by ERJ84308.1.
- H2O + ATP + PRPP + Niacin => ADP + Phosphate + PPi + H+ + Nicotinate ribonucleotide in the cytosol. nicotinic acid mononucleotide pyrophosphorylase (EC 2.4.2.11, 6.3.4.21), encoded by ERJ80207.1.
- Nicotinate ribonucleotide + H2O => Nicotinate D-ribonucleoside + Phosphate in the cytosol. Nicotinate D-ribonucleotide phosphohydrolase (EC 3.1.3.5), encoded by ERJ81325.1.
- Phosphate + Nicotinate D-ribonucleoside <=> H+ + Niacin + Ribose 1-phosphate in the cytosol. Nicotinate D-ribonucleoside:orthophosphate ribosyltransferase (EC 2.4.2.1), encoded by ERJ84556.1.
- PPi + Nicotinate ribonucleotide <=> PRPP + Niacin in the cytosol. Nicotinate D-ribonucleotide:diphosphate phosphoribosyltransferase (EC 2.4.2.11), encoded by ERJ80207.1.
- H+ + PRPP + Quinolinate => CO2 + PPi + Nicotinate ribonucleotide in the cytosol. Nicotinate-nucleotide:pyrophosphate phosphoribosyltransferase (carboxylating) (EC 2.4.2.19), no gene assigned.
- H2O + Nicotinamide ribonucleotide <=> NH3 + Nicotinate ribonucleotide in the cytosol. Nicotinamide-D-ribonucleotide amidohydrolase (EC 3.5.1.42), encoded by ERJ85081.1.
- ATP + Nicotinate ribonucleotide <=> Deamido-NAD + PPi in the cytosol. ATP:nicotinamide-nucleotide adenylyltransferase (EC 2.7.7.1, 2.7.7.18), encoded by ERJ84880.1.
- ATP + NH3 + Deamido-NAD => NAD + PPi + AMP + 2 H+ in the cytosol. deamido-NAD+:ammonia ligase (AMP-forming) (EC 6.3.1.5, 6.3.5.1), encoded by ERJ82753.1.
- ATP + Nicotinamide ribonucleotide => NAD + PPi in the cytosol. ATP:nicotinamide-nucleotide adenylyltransferase (EC 2.7.7.1, 2.7.7.18), encoded by ERJ84880.1.
- ATP + NAD => NADP + ADP + H+ in the cytosol. ATP:NAD+ 2'-phosphotransferase (EC 2.7.1.23), encoded by ERJ84745.1.
- O2 + L-Aspartate => H2O2 + H+ + Iminoaspartate in the cytosol. L-aspartate:oxygen oxidoreductase (EC 1.4.3.16), no gene assigned.
- Iminoaspartate + Glycerone-phosphate => 2 H2O + Phosphate + Quinolinate in the cytosol. glycerone phosphate:iminosuccinate alkyltransferase (cyclizing) (EC 2.5.1.72), no gene assigned.

Subsystem: Nicotinate and nicotinamide metabolism